One subsystem of Path2Models BMID000000140477, a genome-scale metabolic model of Sphingobium sp. SYK-6: 1 reaction and 1 gene.
The model assigns no subsystems; reactions are grouped by the KEGG pathway of their KEGG reaction, so a group may be only a fragment of its pathway. Arrows are two-way because the pipeline did not curate directions.

1. sedoheptulose-7-phosphate:D-glyceraldehyde-3-phosphate glycolaldehydetransferase, EC 2.2.1.-, 2.2.1.1
   sedoheptulose 7-phosphate(2-) + 1-deoxy-1-imino-D-erythrose 4-phosphate <=> 3-amino-3-deoxy-D-fructose 6-phosphate + D-ribose 5-phosphate  (intracellular)
   Genes: SLG_23360

Subsystem: Biosynthesis of ansamycins